# Nucleotide excision repair - Wolbachia endosymbiont of Brugia pahangi
KEGG pathway web03420
Organism: Wolbachia endosymbiont of Brugia pahangi (Prokaryotes > Bacteria > Alphaproteobacteria > Wolbachia)
Projected from a reference pathway through KEGG orthologs, so not all of it need apply to this organism.
Class: Genetic Information Processing > Replication and repair

Nucleotide excision repair (NER) is a mechanism to recognize and repair bulky DNA damage caused by compounds, environmental carcinogens, and exposure to UV-light. In humans hereditary defects in the NER pathway are linked to at least three diseases: xeroderma pigmentosum (XP), Cockayne syndrome (CS), and trichothiodystrophy (TTD). The repair of damaged DNA involves at least 30 polypeptides within two different sub-pathways of NER known as transcription-coupled repair (TCR-NER) and global genome repair (GGR-NER). TCR refers to the expedited repair of lesions located in the actively transcribed strand of genes by RNA polymerase II (RNAP II). In GGR-NER the first step of damage recognition involves XPC-hHR23B complex together with XPE complex (in prokaryotes, uvrAB complex). The following steps of GGR-NER and TCR-NER are similar.

Genes
* uvrA (WBP_0584): excinuclease ABC subunit A [K03701]
* uvrB (WBP_1010): excinuclease ABC subunit B [K03702]
* uvrC (WBP_0392): excinuclease ABC subunit C [K03703]
* WBP_0729: uvrD-like helicase C-terminal domain protein [K03657; EC 5.6.2.4]
* ligA (WBP_0143): DNA ligase, NAD-dependent [K01972; EC 6.5.1.2]
